Cardiolipin Biosynthesis CL(12:0/12:0/14:0/i-14:0) (SMP0189003)

Organism: Homo sapiens
Category: Metabolite Pathway / Metabolic

Reactions among these elements
1. Dihydroxyacetone phosphate + NADH => Glycerol 3-phosphate + NAD; catalysed by Glycerol-3-phosphate dehydrogenase [NAD(+)], cytoplasmic (GPD1)
2. Lauroyl-CoA + Glycerol 3-phosphate => Coenzyme A + LysoPA(12:0/0:0); catalysed by Glycerol-3-phosphate acyltransferase (GPAM), glycerol-3-phosphate acyltransferase
3. LysoPA(12:0/0:0) + Lauroyl-CoA => Coenzyme A + PA(12:0/12:0); catalysed by 1-Acyl-sn-glycerol-3-phosphate acyltransferase epsilon

Proteins
Glycerol-3-phosphate dehydrogenase [NAD(+)], cytoplasmic (GPD1, P21695); 1-Acyl-sn-glycerol-3-phosphate acyltransferase epsilon (AGPAT5, Q9NUQ2); Phosphatidate cytidylyltransferase 2 (CDS2, O95674); CDP-diacylglycerol--glycerol-3-phosphate 3-phosphatidyltransferase, mitochondrial (PGS1, Q32NB8); Phosphatidylglycerophosphatase and protein-tyrosine phosphatase 1 (PTPMT1, Q8WUK0); Cardiolipin synthase (CRLS1, Q9UJA2); Glycerol-3-phosphate acyltransferase

Genes in the diagram
GPAM

Metabolites
CDP-DG(12:0/12:0); Coenzyme A; Cytidine monophosphate; Cytidine triphosphate; Dihydroxyacetone phosphate; Glycerol 3-phosphate; Hydrogen Ion; Lauroyl-CoA; LysoPA(12:0/0:0); NAD; NADH; PA(12:0/12:0); PG(16:0/16:0); PGP(12:0/12:0); Phosphate; Pyrophosphate; Water

Description
Cardiolipin (CL) is an important component of the inner mitochondrial membrane where it constitutes about 20% of the total lipid composition. It is essential for the optimal function of numerous enzymes that are involved in mitochondrial energy metabolism (Wikipedia). Cardiolipin biosynthesis occurs mainly in the mitochondria, but there also exists an alternative synthesis route for CDP-diacylglycerol that takes place in the endoplasmic reticulum. This second route may supplement this pathway. All membrane-localized enzymes are coloured dark green in the image. First, dihydroxyacetone phosphate (or glycerone phosphate) from glycolysis is used by the cytosolic enzyme glycerol-3-phosphate dehydrogenase [NAD(+)] to synthesize sn-glycerol 3-phosphate. Second, the mitochondrial outer membrane enzyme glycerol-3-phosphate acyltransferase esterifies an acyl-group to the sn-1 position of sn-glycerol 3-phosphate to form 1-acyl-sn-glycerol 3-phosphate (lysophosphatidic acid or LPA). Third, the enzyme 1-acyl-sn-glycerol-3-phosphate acyltransferase converts LPA into phosphatidic acid (PA or 1,2-diacyl-sn-glycerol 3-phosphate) by esterifying an acyl-group to the sn-2 position of the glycerol backbone. PA is then transferred to the inner mitochondrial membrane to continue cardiolipin synthesis. Fourth, magnesium-dependent phosphatidate cytidylyltransferase catalyzes the conversion of PA into CDP-diacylglycerol. Fifth, CDP-diacylglycerol--glycerol-3-phosphate 3-phosphatidyltransferase synthesizes phosphatidylglycerophosphate (PGP). Sixth, phosphatidylglycerophosphatase and protein-tyrosine phosphatase dephosphorylates PGP to form phosphatidylglycerol (PG). Last, cardiolipin synthase catalyzes the synthesis of cardiolipin by transferring a phosphatidyl group from a second CDP-diacylglycerol to PG. It requires a divalent metal cation cofactor.

References
PMID 16678169, PMID 21173190, PMID 22409430, PMID 18238778, PMID 16460752, PMID 24549054, PMID 7772607, PMID 14702039, PMID 17974005